4-nitrotoluene degradation I in an organism or community that the file does not name
Subsystem of Cecum.out.p_ctg.gfa.seq.fa.len.circular.fa.045 (ParkinsonLab/ChickenGIT_modeling), a genome-scale metabolic model of an organism or community that the file does not name. It holds 5 reactions and 2 genes.

1. Benzaldehyde:NAD+ oxidoreductase, EC 1.2.1.28
   H2O + NAD + Benzaldehyde ⇌ 2 H+ + NADH + Benzoate  (cytosol)
   Genes: Cecum_out_p_ctg_gfa_seq_fa_len_circular__1159618_1158191

2. Gentisate aldehyde:NAD+ oxidoreductase, EC 1.2.1.29
   H2O + NAD + Gentisate aldehyde ⇌ 2 H+ + NADH + Gentisate  (cytosol)
   Genes: Cecum_out_p_ctg_gfa_seq_fa_len_circular__1159669_1158287

3. 4-Hydroxyphenylacetaldehyde:NAD+ oxidoreductase, EC 1.2.1.53
   H2O + NAD + 4-Hydroxyphenylacetaldehyde ⇌ 2 H+ + NADH + 4-Hydroxyphenylacetate  (cytosol)
   Genes: Cecum_out_p_ctg_gfa_seq_fa_len_circular__1159669_1158287

4. 3,4-Dihydroxyphenylacetaldehyde:NAD+ oxidoreductase, EC 1.2.1.29
   H2O + NAD + Protocatechuatealdehyde ⇌ 2 H+ + NADH + Homoprotocatechuate  (cytosol)
   Genes: Cecum_out_p_ctg_gfa_seq_fa_len_circular__1159669_1158287

5. p-cumic aldehyde:NAD+ oxidoreductase, EC 1.2.1.29
   H2O + NAD + Cuminaldehyde ⇌ 2 H+ + NADH + p-Cumate  (cytosol)
   Genes: Cecum_out_p_ctg_gfa_seq_fa_len_circular__1159669_1158287